One subsystem of model_with_databases_subs (diCenzo-Lab/011_2023_Soybean_FBA), a genome-scale metabolic model of an organism or community that the file does not name: 6 reactions and 38 genes.

1. Leave R GPPSYN-RXN p
   Leave_CPD-4211 + Leave_DELTA3-ISOPENTENYL-PP => Leave_GERANYL-PP + Leave_PPI  (compartment p)
   Genes: Leave_GN7V-64966 or Leave_GN7V-42704 or Leave_GN7V-44331 or Leave_GN7V-45670 or Leave_GN7V-45865 or Leave_GN7V-50648 or Leave_GN7V-56020 or Leave_GN7V-60540 or Leave_GN7V-60750
   Rhea 22408; KEGG R01658

2. Leave R FPPSYN-RXN p
   Leave_DELTA3-ISOPENTENYL-PP + Leave_GERANYL-PP => Leave_FARNESYL-PP + Leave_PPI  (compartment p)
   Genes: Leave_GN7V-42704 or Leave_GN7V-50648 or Leave_GN7V-56020 or Leave_GN7V-60540 or Leave_GN7V-60750
   Rhea 19361; KEGG R02003

3. Leave R FARNESYLTRANSTRANSFERASE-RXN p
   Leave_DELTA3-ISOPENTENYL-PP + Leave_FARNESYL-PP => Leave_GERANYLGERANYL-PP + Leave_PPI  (compartment p)
   Genes: Leave_GN7V-62203 or Leave_GN7V-54341 or Leave_GN7V-49965 or Leave_GN7V-51775 or Leave_GN7V-53459 or Leave_GN7V-63605 or Leave_GN7V-50523 or Leave_GN7V-62846 or Leave_GN7V-61139 or Leave_GN7V-47377
   Rhea 17653; KEGG R02061

4. Root R GPPSYN-RXN p
   Root_CPD-4211 + Root_DELTA3-ISOPENTENYL-PP => Root_GERANYL-PP + Root_PPI  (compartment p)
   Genes: Root_GN7V-64966 or Root_GN7V-42704 or Root_GN7V-44331 or Root_GN7V-45670 or Root_GN7V-45865 or Root_GN7V-50648 or Root_GN7V-56020 or Root_GN7V-60540 or Root_GN7V-60750
   Rhea 22408; KEGG R01658

5. Root R FPPSYN-RXN p
   Root_DELTA3-ISOPENTENYL-PP + Root_GERANYL-PP => Root_FARNESYL-PP + Root_PPI  (compartment p)
   Genes: Root_GN7V-42704 or Root_GN7V-50648 or Root_GN7V-56020 or Root_GN7V-60540 or Root_GN7V-60750
   Rhea 19361; KEGG R02003

6. Root R FARNESYLTRANSTRANSFERASE-RXN p
   Root_DELTA3-ISOPENTENYL-PP + Root_FARNESYL-PP => Root_GERANYLGERANYL-PP + Root_PPI  (compartment p)
   Genes: Root_GN7V-62203 or Root_GN7V-54341 or Root_GN7V-49965 or Root_GN7V-51775 or Root_GN7V-53459 or Root_GN7V-63605 or Root_GN7V-50523 or Root_GN7V-62846 or Root_GN7V-61139 or Root_GN7V-47377
   Rhea 17653; KEGG R02061

Subsystem: Terpenoid backbone biosynthesis rn01100 Metabolic pathways rn01110 Biosynthesis of secondary metabolites MODULE M00364 C10-C20 isoprenoid biosynthesis, bacteria M00365 C10-C20 isoprenoid biosynthesis, archaea M00366 C10-C20 isoprenoid biosynthesis, plants M00367 C10-C20 isoprenoid biosynthesis, non-plant eukaryotes M00921 Cyclooctatin biosynthesis, dimethylallyl-PP + isopentenyl-PP => cyclooctatin